Path2Models BMID000000140576: Taurine and hypotaurine metabolism
Organism: Salmonella typhimurium (strain ATCC 68169 / UK-1)
5 reactions and 15 genes.
The model assigns no subsystems; reactions are grouped by the KEGG pathway of their KEGG reaction, so a group may be only a fragment of its pathway. Arrows are two-way because the pipeline did not curate directions.

- H2O + NAD(+) + L-glutamate <=> H(+) + NADH(2-) + NH4(+) + 2-oxoglutarate in the intracellular. L-glutamate:NAD+ oxidoreductase (deaminating) (EC 1.4.1.2, 1.4.1.3, 1.4.1.4), encoded by STMUK_1767 or STMUK_1266 or STMUK_3316 or STMUK_3317 or MetaCyc_GH9O_2041_MONOMER.
- H2O + L-alanine zwitterion + NAD(+) <=> H(+) + NADH(2-) + NH4(+) + pyruvate in the intracellular. L-Alanine:NAD+ oxidoreductase (deaminating) (EC 1.4.1.1), encoded by STMUK_2361.
- CoA + acetyl phosphate(2-) <=> acetyl-CoA(4-) + phosphate in the intracellular. acetyl-CoA:phosphate acetyltransferase (EC 2.3.1.8), encoded by STMUK_2368 or STMUK_2498 or MetaCyc_GH9O_484_MONOMER or MetaCyc_GH9O_634_MONOMER.
- taurine + (5-L-Glutamyl)-peptide <=> a peptide + 5-Glutamyl-taurine in the intracellular. (5-L-glutamyl)-peptide:taurine 5-glutamyltransferase (EC 2.3.2.2), encoded by STMUK_3536.
- acetyl phosphate(2-) + ADP <=> acetate + ATP in the intracellular. ATP:acetate phosphotransferase (EC 2.7.2.1, 2.7.2.15), encoded by STMUK_2087 or STMUK_2367 or MetaCyc_GH9O_635_MONOMER or MetaCyc_GH9O_4035_MONOMER.

Genes: STMUK_1767, STMUK_1266, STMUK_3316, STMUK_3317, MetaCyc_GH9O_2041_MONOMER, STMUK_2368, STMUK_2498, MetaCyc_GH9O_484_MONOMER, MetaCyc_GH9O_634_MONOMER, STMUK_3536, STMUK_2087, STMUK_2367, MetaCyc_GH9O_635_MONOMER, MetaCyc_GH9O_4035_MONOMER, STMUK_2361